One subsystem of RECON1 (zakandrewking/Theseus), a genome-scale metabolic model of Homo sapiens: 15 reactions and 23 genes.

1. GalNAc transferase, Golgi apparatus
   protein-linked serine or threonine residue (O-glycosylation site) + UDP-N-acetyl-D-galactosamine → Tn antigen + H+ + UDP  (Golgi apparatus)
   Genes: GALNT2 or GALNT6 or GALNT1 or GALNT7 or GALNT3 or GALNT8 or GALNT9 or GALNT10 or GALNT4 or GALNT11 or GALNT12 or GALNT13 or GALNT14 or GALNT5 or GALNT15 or GALNT8 or GALNT10

2. Core 3 beta-GlcNAc-transferase, Golgi apparatus, EC 2.4.1.147
   Tn antigen + UDP-N-acetyl-D-glucosamine → Core 3 + H+ + UDP  (Golgi apparatus)
   Genes: B3GNT6

3. Core 4 beta6-GalNAc-transferase, Golgi apparatus, EC 2.4.1.148
   Core 3 + UDP-N-acetyl-D-glucosamine → Core 4 + H+ + UDP  (Golgi apparatus)
   Genes: GCNT3

4. Core 5 alpha-GalNAc-transferase, Golgi apparatus
   Tn antigen + UDP-N-acetyl-D-galactosamine → Core 5 + H+ + UDP  (Golgi apparatus)

5. Core 6 beta-GlcNAc-transferase A, Golgi apparatus
   Tn antigen + UDP-N-acetyl-D-glucosamine → Core 6 + H+ + UDP  (Golgi apparatus)
   Genes: GCNT1

6. N-acetylgalactosamine 4-beta-galactosyltransferase, Golgi apparatus
   Core 6 + UDPgalactose → F1alpha + H+ + UDP  (Golgi apparatus)

7. Core 7 alpha-GalNAc-transferase, Golgi apparatus
   Tn antigen + UDP-N-acetyl-D-galactosamine → Core 7 + H+ + UDP  (Golgi apparatus)

8. N-acetylgalactosamine 3-alpha-galactosyltransferase, Golgi apparatus
   Tn antigen + UDPgalactose → Core 8 + H+ + UDP  (Golgi apparatus)

9. N-acetylgalactosamine 3-beta-galactosyltransferase, Golgi apparatus, EC 2.4.1.122
   Tn antigen + UDPgalactose → T antigen (core 1) + H+ + UDP  (Golgi apparatus)
   Genes: C1GALT1

10. alpha 1,4-N-acetylglucosaminyltransferase, Golgi apparatus
   T antigen (core 1) + UDP-N-acetyl-D-glucosamine → GlcNAc-alpha-1,4-Core 1 + H+ + UDP  (Golgi apparatus)
   Genes: A4GNT

11. Core 2 acetylglucosaminyltransferase, Golgi apparatus, EC 2.4.1.102
   T antigen (core 1) + UDP-N-acetyl-D-glucosamine → Core 2 + H+ + UDP  (Golgi apparatus)
   Genes: GCNT1 or GCNT3 or GCNT4

12. alpha 1,4-N-acetylglucosaminyltransferase, Golgi apparatus
   Core 2 + UDP-N-acetyl-D-glucosamine → GlcNAc-alpha-1,4-Core 2 + H+ + UDP  (Golgi apparatus)
   Genes: A4GNT

13. beta-galactoside alpha-2,3-sialyltransferase (T antigen)
   T antigen (core 1) + CMP-N-acetylneuraminate → CMP + H+ + sialyl-T antigen  (Golgi apparatus)
   Genes: ST3GAL1 or ST3GAL1

14. alpha-N-acetylgalactosaminide alpha-2,6-sialyltransferase
   CMP-N-acetylneuraminate + sialyl-T antigen → CMP + disialyl-T antigen + H+  (Golgi apparatus)
   Genes: ST6GALNAC1

15. alpha-N-acetylgalactosaminide alpha-2,6-sialyltransferase, EC 2.4.99.3
   Tn antigen + CMP-N-acetylneuraminate → CMP + H+ + sialyl-Tn antigen  (Golgi apparatus)
   Genes: ST6GALNAC1

Genes: A4GNT, GCNT1, GCNT3, GCNT4, B3GNT6, GALNT2, GALNT6, GALNT1, GALNT7, GALNT3, GALNT8, GALNT9, GALNT10, GALNT4, GALNT11, GALNT12, GALNT13, GALNT14, GALNT5, GALNT15, C1GALT1, ST6GALNAC1, ST3GAL1

Subsystem: O-Glycan Biosynthesis